AGORA2 Escherichia coli KTE146: Pyrimidine catabolism
Organism: Escherichia coli KTE146
17 reactions and 21 genes.

1. ATP:2-deoxy-5-hydroxymethylcytidine-5-diphosphate phosphotransferase
   2-Deoxy-5-hydroxymethylcytidine-5-diphosphate + ATP <=> 2-Deoxy-5-hydroxymethylcytidine-5-triphosphate + ADP  (cytosol)
   Genes: WP_000963837.1

2. ATP:5-hydroxymethyldeoxycytidylate phosphotransferase
   2-Deoxy-5-hydroxymethylcytidine-5-diphosphate + ADP <=> 2-Deoxy-5-hydroxymethylcytidine 5-phosphate + ATP  (cytosol)
   Genes: WP_001601760.1

3. Cytosine Deaminase, EC 3.5.4.1
   cytosine + H2O + H+ => Ammonium + uracil  (cytosol)
   Genes: A311_RS19665 or WP_001601712.1

4. Pyrimidine-Nucleoside Phosphorylase (Uracil), EC 2.4.2.2, 2.4.2.3
   phosphate + Uridine <=> alpha-D-Ribose 1-phosphate + uracil  (cytosol)
   Genes: WP_000045180.1 or A311_RS00725

5. dCTP aminohydrolase (dUMP-forming)
   dCTP + 2 H2O => dUMP + Ammonium + Diphosphate  (cytosol)
   Genes: A311_RS10535 or WP_000553553.1

6. 5-Nucleotidase (dUMP), EC 3.1.3.5, 3.1.3.89
   dUMP + H2O => Deoxyuridine + phosphate  (cytosol)
   Genes: (A311_RS00200 or A311_RS18955) or A311_RS07370

7. Dihydropyrimidinase (5, 6-Dihydrouracil), EC 3.5.2.2
   5,6-dihydrouracil + H2O => N-carbamoyl-beta-alaninate + H+  (cytosol)
   Genes: WP_001603440.1 or A311_RS22550

8. Dihydropyrimidinase (Dihydrothymine), EC 3.5.2.2
   5,6-dihydrothymine + H2O => 3-Ureidoisobutyrate + H+  (cytosol)
   Genes: WP_001603440.1 or A311_RS22550

9. DUTP Diphosphatase, EC 3.6.1.-, 3.6.1.23, 3.6.1.9
   dUTP + H2O => dUMP + H+ + Diphosphate  (cytosol)
   Genes: (WP_000976070.1 or A311_RS01870) or (WP_001603783.1 or WP_000892317.1 or A311_RS04790)

10. 5-Methylcytosine aminohydrolase, EC 3.5.4.1
   5-Methylcytosine + H2O + H+ => Ammonium + Thymine  (cytosol)
   Genes: WP_001601712.1 or A311_RS19665

11. Thymidine Phosphorylase, EC 2.4.2.2, 2.4.2.4
   phosphate + Thymidine <=> 2-Deoxy-D-ribose 1-phosphate + Thymine  (cytosol)
   Genes: WP_000477811.1 or A311_RS21560

12. 5-Nucleotidase (UMP), EC 3.1.3.5
   H2O + UMP => phosphate + Uridine  (cytosol)
   Genes: A311_RS00200 or A311_RS18955

13. 5-Nucleotidase (dCMP), EC 3.1.3.5, 3.1.3.89
   dCMP + H2O => Deoxycytidine + phosphate  (cytosol)
   Genes: A311_RS00200 or A311_RS18955

14. Deoxycytidine Deaminase, EC 3.5.4.5
   Deoxycytidine + H2O + H+ => Deoxyuridine + Ammonium  (cytosol)
   Genes: (A311_RS10535 or WP_000553553.1) or A311_RS18700

15. 5-Nucleotidase (CMP), EC 3.1.3.5, 3.1.3.91
   CMP + H2O => Cytidine + phosphate  (cytosol)
   Genes: A311_RS00200 or A311_RS18955

16. Cytidine Deaminase, EC 3.5.4.5
   Cytidine + H2O + H+ => Ammonium + Uridine  (cytosol)
   Genes: (A311_RS10535 or WP_000553553.1) or A311_RS18700

17. 5-Nucleotidase (dTMP), EC 3.1.3.35, 3.1.3.5, 3.1.3.89
   dTMP + H2O => phosphate + Thymidine  (cytosol)
   Genes: A311_RS00200 or A311_RS18955